One subsystem of filtered-Reactions.tbl (DriesClose/Validation-PaRMMoSaHN), a genome-scale metabolic model of an organism or community that the file does not name: 8 reactions and 3 genes.

1. 4-hydroxybutanoyl-CoA hydro-lyase, EC 4.2.1.120
   4-Hydroxybutyryl-CoA -> H2O + 3-Butenoyl-CoA  (cytosol)
   Genes: HFBJIN_10925

2. acyl-CoA oxidase (octadecanoyl-CoA), peroxisomal, EC 1.3.3.6
   H+ + O2 + strcoa -> H2O2 + (2E)-Octadecenoyl-CoA  (cytosol)
   Genes: HFBJIN_02665

3. acyl-CoA oxidase (hexadecanoyl-CoA), peroxisomal, EC 1.3.3.6
   O2 + Palmitoyl-CoA -> H2O2 + (2E)-Hexadecenoyl-CoA  (cytosol)
   Genes: HFBJIN_02665

4. acyl-CoA oxidase, EC 1.3.3.6
   O2 + Myristoyl-CoA -> H2O2 + (2E)-Tetradecenoyl-CoA  (cytosol)
   Genes: HFBJIN_02665

5. acyl-CoA oxidase (dodecanoyl-CoA), peroxisomal, EC 1.3.3.6
   O2 + Lauroyl-CoA -> H2O2 + (2E)-Dodecenoyl-CoA  (cytosol)
   Genes: HFBJIN_02665

6. acyl-CoA oxidase (decanoyl-CoA), peroxisomal, EC 1.3.3.6
   O2 + Decanoyl-CoA -> H2O2 + (2E)-Decenoyl-CoA  (cytosol)
   Genes: HFBJIN_02665

7. succinate-semialdehyde:NADP+ oxidoreductase (CoA-acylating), EC 1.2.1.76
   H+ + NADPH + Succinyl-CoA <-> NADP + CoA + 4-Oxobutanoate  (cytosol)
   Genes: HFBJIN_01535

8. 4-hydroxybutanoyl-CoA dehydratase, EC 4.2.1.120
   4-Hydroxybutyryl-CoA -> H2O + Crotonyl-CoA  (cytosol)
   Genes: HFBJIN_10925

Genes: HFBJIN_10925, HFBJIN_02665, HFBJIN_01535

Subsystem: crotonyl-CoA/ethylmalonyl-CoA/hydroxybutyryl-CoA cycle (engineered)